PlantCoreMetabolism v2.0.0 (sshameer/DielLeafModeling): Exchange and demand reactions
Organism: an organism or community that the file does not name
15 reactions.

Boundary reactions, extracellular, both ways: CAII; Photon; Sucrose; H2O; CARBON-DIOXIDE; OXYGEN-MOLECULE; Pi; MGII; Nitrate; Sulfate; NH3; KI; beta-D-Glucose.

Boundary reactions, extracellular, leaves the system: H+.

Boundary reactions, cytoplasm, enters the system: H+.